# Sulfur cycle - Actinoalloteichus fjordicus
KEGG pathway acad01320
Organism: Actinoalloteichus fjordicus (Prokaryotes > Bacteria > Actinomycetota > Actinoalloteichus)
Derived from the reference map by orthology, which does not show that the pathway is active here.
Class: Pathway map

Sulfur is one of the six most common chemical elements CHNOPS that constitute living organisms. This map shows a biogeochemical cycle of sulfur compounds and how different microorganisms are responsible for chemical transformations under different environments including atmospheric, hydrospheric and lithospheric environments. Details of chemical reactions and responsible enzymes are shown in map00920 for Sulfur metabolism. Here chemical transformations are represented by KEGG modules, including sulfur reduction from elemental sulfur to hydrogen sulfide by sulfur-reducing bacteria and archaea, sulfide oxidation from hydrogen sulfide to elemental sulfur by sulfur-oxidizing phototrophs, sulfur oxidataion from thiosulfate to sulfate by sulfur-oxidizing chemotrophs, dissimilatory sulfate reduction by sulfate-reducing bacteria and archaea, and assimilatory sulfate reduction by both prokaryotes and eukaryotes excluding animals.

## Assimilatory sulfate reduction, sulfate => H2S (module M00176, partly present)
1. Sulfate => Adenylyl sulfate. ATP + Sulfate <=> Diphosphate + Adenylyl sulfate (R00529, EC 2.7.7.4). Catalysed by sulfate adenylyltransferase subunit 1: UA74_24545; sulfate adenylyltransferase subunit 2: UA74_24540.
2. Adenylyl sulfate => 3'-Phosphoadenylyl sulfate. Reaction R00509. No gene is listed for this step.
3. 3'-Phosphoadenylyl sulfate => Sulfite. Thioredoxin + 3'-Phosphoadenylyl sulfate <=> Thioredoxin disulfide + Sulfite + Adenosine 3',5'-bisphosphate (R02021, EC 1.8.4.8). Catalysed by phosphoadenosine phosphosulfate reductase: UA74_24535.
4. Sulfite => Hydrogen sulfide. Hydrogen sulfide + 6 Oxidized ferredoxin + 3 H2O <=> Sulfite + 6 Reduced ferredoxin + 6 H+ (R00859, EC 1.8.7.1). Catalysed by sulfite reductase (ferredoxin): UA74_24525.

## Further reactions
* Hydrogen sulfide => L-Cysteine. O-Acetyl-L-serine + Hydrogen sulfide <=> L-Cysteine + Acetate (R00897, EC 2.5.1.47). Catalysed by cysteine synthase: UA74_02455.
